Exchange/demand reactions in Homo sapiens
Subsystem of blankName (saracardoso/Metabolic_Models), a genome-scale metabolic model of Homo sapiens. It holds 1497 reactions.

- H+ [extracellular] + inositol-1-phosphate [extracellular] <-> H+ [cytosol] + inositol-1-phosphate [cytosol]. Transport of Myo-Inositol 1-Phosphate, Proton Symport, no gene assigned. PMID 8145081.
Boundary reactions, extracellular, both ways: benzo[a]pyrene; naphthalene; aflatoxin B1; trichloroethene; bromobenzene; 7,12-dimethylbenz[a]anthracene; 4-(n-nitrosomethylamino)-1-(3-pyridyl)-1-butanone; 1-nitronaphthalene; 1,1-dichloroethylene; 1,2-dibromoethane; TAG-extraction; propanoate; butyrate; valeric acid; hexanoic acid; octanoic acid; decanoic acid; glucose; linoleate; linolenate; phytanic acid; histidine; isoleucine; leucine; lysine; methionine; phenylalanine; threonine; tryptophan; valine; H2O; O2; LDL; chylomicron remnant; VLDL remnant; LDL remnant; CO2; alanine; asparagine; glutamine; tyrosine; cysteine; arginine; glycine; proline; serine; aspartate; glutamate; Pi; NH3; sulfate; urate; Fe2+; HCO3-; H+; choline; ethanolamine; glycerol; acetate; ornithine; sulfite; methylimidazoleacetic acid; 4-aminobutyrate; dopamine; noradrenaline; 5-hydroxy-L-tryptophan; adrenaline; Fe3+; D-aspartate; D-alanine; ethanol; 5-formyl-THF; lactose; H2S; 1-methylnicotinamide; thiamin-P; thiamin-PPP; heme; biotin; biocytin; keratan sulfate I; keratan sulfate I, degradation product 1; keratan sulfate II (core 2-linked); keratan sulfate II (core 4-linked); chondroitin sulfate A (GalNAc4S-GlcA) proteoglycan; chondroitin sulfate B - dermatan sulfate (IdoA2S-GalNAc4S) proteoglycan; chondroitin sulfate C (GalNAc6S-GlcA) proteoglycan; chondroitin sulfate D (GlcNAc6S-GlcA2S) proteoglycan; chondroitin sulfate E (GalNAc4,6diS-GlcA) proteoglycan; hyaluronate; de-Fuc form of PA6; PA6; sialyl-Tn antigen; estradiol-17beta 3-glucuronide; sarcosine; acetoacetate; pyruvate; (R)-3-hydroxybutanoate; L-lactate; D-lactate; mannose; xylitol; fructose; galactose; ADP-ribose; nicotinate; riboflavin; pyridoxine; pantothenate; folate; retinol; iodide; nitrite; chloride; alpha-tocopherol; alpha-tocotrienol; gamma-tocopherol; gamma-tocotrienol; ITP; dITP; ascorbate; thiamin; hydrogen-cyanide; homoserine; leukotriene F4; oxalate; lipoic acid; glucosamine; citrulline; D-xylose; glycophosphatidylinositol-(GPI)-anchored-protein-precursor; 10-formyl-THF; 10-formyl-THF-glu(7); 13-cis-retinoyl-glucuronide; 24R,25-dihyoxyvitamin D2; 25-hydroxyvitamin D2; calcidiol; 2-hydroxybutyrate; 2-methylcitrate; 3,4-dihydroxyphenylethyleneglycol; L-dopa; cGMP; L-3-amino-isobutanoate; D-3-amino-isobutanoate; 4-hydroxy-debrisoquine; 4-hydroxyphenylacetate; isocaproic-aldehyde; 4-pyridoxate; 5-alpha-dihydrotestosterone; 5-hydroxy-omeprazole.
Boundary reactions, extracellular, both ways: 5-methyl-THF; heptaglutamyl-folate(DHF); heptaglutamyl-folate(THF); L-arabitol; acetaldehyde; acetone; adenine; adenosine; ADP; ADP-ribose-2-phosphate; etiocholan-3alpha-ol-17-one 3-glucuronide; 1-alkyl-2-lysoglycerol-3-phosphocholine; AKG; beta-alanine; aldosterone; AMP; androsterone; androsterone-glucuronide; antipyrine; 20alpha-hydroxy-4-pregnen-3-one; aquacob(III)alamin; L-arabinose; bilirubin-bisglucuronoside; bilirubin; cAMP; beta-carotene; (-)-trans-carveol; cys-gly; cholate; glycocholate; taurocholate; glycochenodeoxycholate; taurochenodeoxycholate; cholesterol; citrate; CMP; CO; creatine; cytosine; L-carnitine; cortisol; corticosterone; cytidine; deoxycytidine; debrisoquin; dehydroascorbic acid; dehydroepiandrosterone sulfate; dihydrofolate; deoxyinosine; edaravone; 2,6-dimethylheptanoyl-carnitine; dopamine-3-O-sulfate; deoxyuridine; aflatoxin B1-exo-8,9-epoxide; estradiol-17beta; estrone 3-sulfate; formate; fucfucfucgalacglc13galacglcgal14acglcgalgluside heparan sulfate; 6-deoxy-L-galactose; globoside; GD1c; GDP; betaine; glycerate; GMP; GQ1b; GQ1balpha; guanosine; GSSG; GSH; GTP; H2O2; hypoxanthine; IMP; inositol; inosine; cystine; leukotriene A4; leukotriene B4; leukotriene C4; LTD4; leukotriene E4; limonene; maltose; methanol; L-metanephrine; methylglyoxal; NAD+; NADP+; nicotinamide; NO; norepinephrine sulfate; O2-; 9-O-acetylated-GD3; 9-O-acetylated-GT3; omeprazole; (1R,2S)-naphthalene 1,2-oxide; phenylacetylglutamine; progesterone; prostaglandin D2; prostaglandin E1; prostaglandin E2; prostaglandin F2alpha; pyridoxamine; pyridoxal; ribitol; retinoate; retinoyl-glucuronide; ribose; sphinganine-1-phosphate; sphingosine-1-phosphate; serotonin; succinate; sucrose; taurine; thiocyanate; THF; thymidine; thyroxine; triiodothyronine; testosterone; thiosulfate; thromboxane A2; UDP; UMP; uracil; urea; uridine; UTP; vitamin D2; vitamin D3; galactosylglycerol; XTP; estriol; etiocholanolone; D-ornithine; D-arginine; ADP-glucose; ADP-mannose; creatinine; glucose-1,6-bisphosphate; L-iduronic acid; D-glucitol; G00022; N-acetyl-D-mannosamine; orotate; pyridoxal-phosphate; xanthurenate; homovanillate; G00082.
Boundary reactions, extracellular, both ways: n5m2masn; coproporphyrin I; coproporphyrin III; gpi_sig; dgpi_prot heparan sulfate; dem2emgacpail_prot heparan sulfate; 3-deoxy-D-glycero-D-galacto-2-nonulosonic acid; mem2emgacpail_prot heparan sulfate; m3gacpail_prot heparan sulfate; spermine; dolichol; glycogen; adrenic acid; eicosanoate; arachidonate; ATP; DPA; DHA; 1,2-diacylglycerol-LD-TAG pool; dihomo-gamma-linolenate; omega-3-arachidonic acid; elaidate; (S)-Glycerate; palmitate; palmitolate; cerotic acid; histamine; margaric acid; lignocerate; gamma-linolenate; 2-lysolecithin pool; 1-acylglycerol-3P pool; nervonic acid; stearate; oleate; PC-LD pool; PE-LD pool; PG-CL pool; Phytanate; PS-LD pool; pentadecylic acid; retinyl-ester; stearidonic acid; TAG-VLDL pool; (9Z,12Z,15Z,18Z,21Z)-TPA; (9Z,12Z,15Z,18Z)-TTA; EPA; myristic acid; cis-vaccenic acid; cholesterol-ester pool; 4-aminobutanal; CTP; dGMP; dGTP; DHAP; FAD; formaldehyde; glucose-1-phosphate; 3-ketolactose; uroporphyrinogen I; coproporphyrinogen I; GM2; GM1; PRPP; UDP-glucose; CDP; MAM00186s; chitobiose; Chenodeoxycholate; taurolithocholate; glycolithocholate; tauroursodeoxycholate; glycoursodeoxycholate; sulfochenodeoxycholate; lithocholate; ursodeoxycholate; sulfoglycolithocholate; sulfotaurolithocholate; reverse triiodthyronine; prostaglandin A1; prostaglandin A2; prostaglandin B2; prostaglandin E3; prostaglandin F1alpha; hypothiocyanite; Cyanosulfurous Acid Anion; Cyanate; 2,3-cyclic-UMP; 3-UMP; hypochlorite; nitryl-chloride; gamma-CEHC-glucuronide; gamma-carboxyethyl-hydroxychroman; ceramide pool; hepoxilin A3; 3-Hydroxy Butyryl Carnitine; 3-Hydroxydodecanoylcarnitine; 3-Hydroxydecanoylcarnitine; 3-Hydroxyhexadecenoylcarnitine; 3-Hydroxyhexadecanoylcarnitine; 3-Hydroxy-Isovaleryl Carnitine; 3-Hydroxyoctadecadienoylcarnitine; 3-Hydroxyoctadecanoyl Carnitine; 3-Hydroxy-Tetradecanoyl Carnitine; 3-Hydroxy Tetradecenoyl-7-Carnitine; 3-Hydroxy Trans7,10-Hexadecadienoyl Carnitine; 3-Hydroxy Trans5,8Tetradecadienoyl Carnitine; Decanoyl Carnitine; Dodecanedioyl Carnitine; Hexadecanedioic Acid Mono-L-Carnitine Ester; Malonyl Carnitine; O-butanoylcarnitine; Tiglyl Carnitine; Glutaryl Carnitine; Hexanoyl Carnitine; L-octanoylcarnitine; Lauroyl Carnitine; cis-erucic acid; behenic acid; Docosanedioicacid; Isovaleryl Carnitine; trans-4-hydroxy-L-proline; D-alanyl-D-alanine; carnosine; 3alpha,12alpha-dihydroxy-5beta-cholanate; Glycyl-Glycine; Glycylsarcosine; Leucylleucine; taurodeoxycholate; FMN; ubiquinone; ubiquinol; 4-hydroxyphenylpyruvate; 3-methyl-2-oxobutyrate; 2-oxo-3-methylvalerate; 4-methyl-2-oxopentanoate; 5-methylthioadenosine; 5-oxoproline; SAH; anthranilate; 2-phospho-D-glycerate; 5-hydroxyindoleacetate; phosphocholine; L-cystathionine; dimethylglycine; ethanolamine-phosphate; sn-glycerol-3-PC; glyceraldehyde; guanidinoacetate; homocysteine.
Boundary reactions, extracellular, both ways: isocitrate; 4-hydroxy-2-quinolinecarboxylic acid; L-2-aminoadipate; kynurenine; PEP; quinolinate; xanthosine; 3-phospho-D-glycerate; 3-hydroxyanthranilate; UDP-glucuronate; 3-hydroxy-L-kynurenine; nicotinate ribonucleotide; orotidine-5-phosphate; sn-glycerol-3-phosphate; argininosuccinate; O-acetylcarnitine; O-propanoylcarnitine; (6Z,9Z)-octadecadienoylcarnitine; octadecenoylcarnitine(5); stearoylcarnitine; L-palmitoylcarnitine; palmitoleoyl-carnitine; 8,9-EET; 12(S)-HPETE; 15(S)-HPETE; 15-Keto-Prostaglandin F2A; 4-hydroxyphenyllactate; 3-hydroxyisobutyrate; hydracrylate; 3-(3-Hydroxy-Phenyl)Propionate Hydroxy Derivative Glucuronide; 3-Methylhistidine; 4-acetamidobutanoate; gamma-butyrobetaine; dihydrothymine; 5,6-Dihydrouracil; 5(S)-HPETE; provitamin D3; Acetyl-Glycine; N-acetylornithine; Adipic Acid; SAM; (S)-2-aminobutanoate; 13(S)-HPODE; 5(S)-HETE; prostaglandin J2; lipoxin A4; anandamide; 5,6-EET; 11,12-EET; 14,15-EET; 9(10)-EpOME; 12(13)-EpOME; 6-oxo-prostaglandin F1alpha; beta-hydroxy-beta-methylbutyrate; 3-O-methyldopa; 6-trans-LTB4; 15(S)-HETrE; 15-deoxy-PGD2; androsterone sulfate; 15(S)-HEPE; leukotriene B5; 14,15-DiHETE; cortisone; Dodecanedioic Acid; (9E)-octadecenoylcarnitine; methylmalonate; Hexadecanediocacid; homogentisate; homocarnosine; Homocitrulline; hexanoyl-CoA; linoleic-carnitine; L-pipecolate; (R)-mevalonate; inositol-1-phosphate; L-hydroxylysine; Sebacicacid; Suberic Acid; N6,N6,N6-trimethyl-L-lysine; tetradecenoylcarnitine(5); thromboxane B2; urocanate; 3-(3-Hydroxy-Phenyl)Propionate; 3-methoxytyramine; 5-aminolevulinate; D-Arabitol; allantoin; cis-gondoic acid; lauric acid; glycolate; phenylacetate; 3-phosphoserine; hippurate; benzoate; normetanephrine; 16alpha-hydroxyestrone; retinal; maltotetraose; L-Prolinylglycine; dihydrobiopterin; tetrahydrobiopterin; SM pool; L-Homocystine; F1alpha; N-acetylgalactosamine; N-acetylneuraminate; creatine-phosphate; azelaic acid; 3alpha,7alpha-dihydroxy-5beta-cholestanate; 3alpha,7alpha,12alpha-trihydroxy-5beta-cholestanate; 7alpha-hydroxycholest-4-en-3-one; 7-Ketolithocholate; 2-oxobutyrate; D-gluconic acid; fumarate; Glycylproline; malate; PPi; indoleacetate; NH4+; galactitol; glucuronate; putrescine; spermidine; xanthine; 4-hydroxybenzoate; 3,4-dihydroxyphenylacetate; phenylpyruvate; tyramine; 2-hydroxyphenylacetate; lanosterol; vanillylmandelate; glyoxalate; isovalerylglycine; Succinylacetone; 2-Hydroxy-Isovalerate; 2-Methyl-3-Hydroxy-Valerate; 3-Hydroxy-3-Methyl-Glutarate; 3-Hydroxy-Glutarate; 4-Hydroxy-Butyrate; N-acetyl-L-cysteine; 4-coumarate; 15(R)-HEPE; ecgonine-methyl ester; 12-hydroxy-arachidonate; 18-hydroxy-arachidonate; squalene; 5-guanidino-2-oxopentanoate; 4-androstene-3,17-dione; dehydroepiandrosterone.
Boundary reactions, extracellular, both ways: 16alpha-hydroxydehydroepiandrosterone; 5alpha-androstane-3,17-dione; 5alpha-androstane-3alpha,17beta-diol; estrone; 2-hydroxyestrone; 2-hydroxyestradiol-17beta; 2-methoxyestrone; 2-methoxyestradiol-17beta; 21-hydroxyallopregnanolone; 11-deoxycortisol; 11-deoxycorticosterone; pregnenolone; allopregnanolone; 17alpha-hydroxyprogesterone; 17alpha-hydroxypregnenolone; 5alpha-pregnane-3,20-dione; pregnenolone sulfate; 17alpha-hydroxypregnenolone sulfate; 24-hydroxycholesterol; 26-hydroxycholesterol; 25-hydroxycholesterol; desmosterol; cholesterol-sulfate; 3-iodo-L-tyrosine; 3,5-diiodo-L-tyrosine; 13-cis-retinoate; 9-cis-retinoate; 2,5-dihydroxybenzoate; 3,4-dihydroxymandelate; formyl-N-acetyl-5-methoxykynurenamine; peroxynitrite; (18R)-HEPE; 5(S)-HEPE; 5,15-DiHETE; 11-dehydro-thromboxane B2; 4-hydroxy-2-nonenal; homocysteine-thiolactone; gamma-glutamyl-cysteine; N8-acetylspermidine; 5-methoxytryptophol; melatonin; 6-hydroxymelatonin; picolinic acid; salsolinol; uroporphyrin I; N-methylhistamine; porphobilinogen; 1,3-diaminopropane; methylamine; propane-1,2-diol; S-adenosylmethioninamine; L-xylulose; D-xylulose; malonic-dialdehyde; sphingosine; hexadecenoylcarnitine(9); imidazole-4-acetate; 5-hydroxytryptophol; 5,10-methylene-THF; protoporphyrin; aminoacetone; quinonoid dihydrobiopterin; sphinganine; selenomethionine; N1-acetylspermidine; calcitriol; pristanic acid; 12,13-hydroxyoctadec-9(z)-enoate; 9,10-hydroxyoctadec-12(Z)-enoate; fructose-1,6-bisphosphate; cocaine; 5-amino-2-oxopentanoic acid; apoC1; apoE; Dopamine 4-O-Sulphate; GD3; glucosylceramide pool; GM3; CMP-N-acetylneuraminate; 3,4-Dihydroxyphenylethanol; PI pool; 12(S)-HHT; Galactosyl Glucosyl Ceramide; GA1; Ganglioside Gm1; NADH; Ursodeoxycholic acid 3-sulfate; 3'-S-hydroxy-pravastatin; 3'-S-hydroxy-pravastatin-tetranor; 6'-beta-hydroxy-lovastatin lactone form; 6'-exomethylene-lovastatin-acid form; 6'-exomethylene-lovastatin lactone form; allopurinol; desacyl dehydro-pravastatin; 3'-hydroxy-iso-delta-4',5'-hydroxy acid form of lovastatin; lovastatin lactone form; oxypurinol; pravastatin; 2-arachidonoylglycerol; TAG-chylomicron pool; (10Z)-heptadecenoic acid; (11Z,14Z)-eicosadienoic acid; (11Z,14Z,17Z)-eicosatrienoic acid; (13Z)-eicosenoic acid; (13Z,16Z)-docosadienoic acid; 10,13,16,19-docosatetraenoic acid; 10,13,16-docosatriynoic acid; 12,15,18,21-tetracosatetraenoic acid; 13,16,19-docosatrienoic acid; 8,11-eicosadienoic acid; 9-eicosenoic acid; cis-cetoleic acid; henicosanoic acid; mead acid; nonadecylic acid; physeteric acid; tricosanoic acid; tridecylic acid; ximenic acid; retinyl palmitate; biomass; chenodiol; LacCer pool; steroids; xenobiotics; arachidonate derivatives.
Boundary reactions, extracellular, closed by default: chylomicron; SMCFA-blood-pool; heptylic acid; nonanoic acid; undecylic acid; NEFA blood pool in; VLDL; HDL; HDL remnant; NEFA blood pool out; phospholipids extracellular pool; PNP; dihydroneopterin; heparan sulfate proteoglycan; hyaluronan biosynthesis, precursor 1; n2m2nmasn; disialyl-T antigen; LPL; chitin-component; selenate; 2-acetyl-1-alkyl-sn-glycero-3-phosphocholine; 1-organyl-2-lyso-sn-glycero-3-phosphocholine; 10-formyl-THF-glu(5); 10-formyl-THF-glu(6); fatty acid pool; (24R)-24,25-dihydroxycalciol; 4-nitrocatechol; 4-hydroxy-tolbutamide; 4-nitrophenyl-sulfate; 5alpha-dihydrotestosterone-glucuronide; 5alpha-dihydrotestosterone-sulfate; pentaglutamyl-folate(DHF); pentaglutamyl-folate(THF); hexaglutamyl-folate(DHF); 6beta-hydroxytestosterone; hexaglutamyl-folate(THF); type III A glycolipid; type IIIAb; N-acetylglucosamine; acetylcholine; sialyl(1,3)-sialyl(2,6)-galactosylgloboside; sialyl(2,3)-sialyl(2,6)-galactosylgloboside; 3,8-LD1; disialylgalactosylgloboside; VI3NeuAc-nLc6Cer; alpha-pinene-oxide; (+)-alpha-pinene; bilirubin-monoglucuronoside; coumarin; deoxyadenosine; deoxyguanosine; digalactosylceramidesulfate; deoxyribose; ebastine; hydroxylated-ebastine; 16-glucuronide-estriol; estrone-glucuronide; III3Fuc-nLc6Cer; glycolipid; fucacgalfucgalacglcgalgluside heparan sulfate; IV3NeuAc,III3Fuc-nLc4Cer; IV3Neu5Ac,III4Fuc-Lc4Cer; fucfuc132galacglcgal14acglcgalgluside heparan sulfate; fucfucfucgalacglcgal14acglcgalgluside heparan sulfate; lacto-N-fucopentaosyl-III-ceramide; fucgalfucgalacglcgalgluside heparan sulfate; fucosyl-galactosylgloboside; gal-glcnac-gal-globoside; galfuc12gal14acglcgalgluside heparan sulfate; galfucgalacglcgal14acglcgalgluside heparan sulfate; galgalfucfucgalacglcgalacglcgal14acglcgalgluside heparan sulfate; galgalgalthcrm heparan sulfate; GD1beta; (5-L-glutamyl)-L-amino acid; GP1c; GP1calpha; GT1a; guanine; 4-hydroxy-17beta-estradiol; umbelliferone; 6-hydroxypaclitaxel; IDP; maltotriose; 3-mercaptolactate-cysteine-disulfide; nifedipine; hydroxy-nifedipine; hydroxide; [protein]-L-lysine; perillyl alcohol; (S)-3-sulfolactate; sphingosylphosphorylcholine; starch structure 1; starch structure 2; D-tagatose; paclitaxel; thymine; tolbutamide; trehalose; 3,5,3-triiodothyronine-4-sulfate; testosterone glucuronide; testosterone sulfate; tyramine-O-sulfate; 12-hydroxydodecanoic acid; 14-hydroxytetradecanoic acid; 16-hydroxyhexadecanoic acid; 19-hydroxytestosterone; maltodecaose; phenylacetylglycine; itaconate; D-ribulose; hyodeoxycholate; glycodeoxycholate; 4-nitrophenyl-phosphate; 5-L-gamma-glutamyl; agmatine; G00032; G00086; spermine dialdehyde; G00040; G00079; G00083; V3(NeuAc)2-Gb5Cer; glcnac-alpha-1,4-core 2; eumelanin; core 5; core 7; core 8; 4-hydroxyretinoic acid; albumin; Fatty Acid 9-Cis-Retinol; ceramide-1P pool; (4Z,7Z,10Z,13Z,16Z)-DPA; Ley Glycolipid; Leb Glycolipid; glycogenin G4G7; Glycogen, Structure 4 (Glycogenin-1,6-{2[1,4-Glc], [1,4-Glc]}); Glycogen, Structure 5 (Glycogenin-2[1,4-Glc]); (6Z,9Z)-octadecadienoic acid; (6Z,9Z,12Z,15Z,18Z,21Z)-THA; (6Z,9Z,12Z,15Z,18Z)-TPA; cholest-5-ene-3beta,7alpha,24(S)-triol; cholest-5-ene-3beta,7alpha,25-triol; cholest-5-ene-3beta,7alpha,27-triol; 6-[(1S,2R)-1,2-dihydroxy-3-triphosphooxypropyl]-7,8-dihydropterin; glycerone; dTMP; dTTP; isomaltose; 3-keto-beta-D-galactose; lactose-6-phosphate.
Boundary reactions, extracellular, closed by default: gamma-glutamyl-beta-cyanoalanine; gamma-glutamyl-3-aminopropiononitrile; prostaglandin H2; prostaglandin I2; dTDP; L-3-cyanoalanine; antichymotrypsin; antitrypsin; apoA1; fibrinogen; haptoglobin; plasminogen; prothrombin; prostaglandin B1; prostaglandin C1; prostaglandin C2; prostaglandin G2; malonyl-CoA; eicosanoyl-CoA; CoA; 3-oxodocosanoyl-CoA; spermine monoaldehyde; spermidine monoaldehyde 2; spermidine dialdehyde; spermidine monoaldehyde 1; maltopentaose; beta-casomorphin; beta-casomorphin (1-6); neocasomorphin; neocasomorphin (1-5); apelin-13; apelin-(1-12); maltoheptaose; maltononaose; kinetensin; kinetensin 1-7; kinetensin 1-8; neuromedin N; neuromedin N(1-4); kinetensin 1-3; kinetensin 4-8; N-acetyl-seryl-aspartyl-lysyl-proline; N-acetyl-seryl-aspartate; lysyl-proline; UDP-galactose; D-galactosyl-N-acylsphingosine; alloxan; alpha-CEHC-glucuronide; 3-carboxy-alpha-chromanol; Sebacoyl Carnitine; Succinyl Carnitine; Adipoyl Carnitine; Suberyl Carnitine; Tetradecadienoyl Carnitine; Beta-Glucans; Beta Glucan-Glycocholate Complex; Beta Glucan-Taurocholic Acid Complex; Beta Glucan-Taurodeoxycholic Acid Complex; Gums; Guar Gum-Deoxyxholic Acid Complex; Guar Gum-Glycocholate Complex; Guar Gum-Taurocholic Acid Complex; Leucyl-Glycine; Pectin; Pectin-Deoxycholic Acid Complex; Pectin-Glycocholate Complex; Pectin-Taurocholic Acid Complex; Psyllium; Psillium-Glycocholic Acid Complex; Psyllium-Taurocholic Acid Complex; Psyllium-Taurodeoxycholic Acid Complex; S-Sulfo-L-Cysteine; cysteamine; dephospho-CoA; hypotaurine; phosphopantetheine; pantetheine; AICAR; N-carbamoyl-L-aspartate; 3-ureidopropionate; dCMP; xanthosine-5-phosphate; 3-Methyl-Thio-Propionate; 21-hydroxypregnenolone; 2-oxoadipate; 3-ureidoisobutyrate; Acetyl-L-Lysine; Acetyl-Threonine; 2-Hydroxyadipic Acid; 19-Hydroxyandrost-4-Ene-3,17-Dione; biliverdin; N-acetylmethionine; lipoxin B4; N-acetyl-L-alanine; N-acetyl-L-asparagine; 5,12,20-TriHETE; N-formimino-L-glutamate; 20-COOH-LTB4; 20-OH-LTB4; N-acetyl-L-aspartate; N-(omega)-hydroxyarginine; saccharopine; Cia-5,8, Tetradecadienoic Acid; threonate; 10-HETE; 1-Vaccenoyl-Cholesterol, Cholesterol-Ester (18:1, Delta 11); 1-Linoleoyl-Cholesterol, Cholesterol-Ester (18:2, Delta 9, 12); 1-Gamma-Linolenoyl-Cholesterol, Cholesterol-Ester (18:3, Delta 6, 9, 12); Cholesteryl Arachidonate, Cholesterol-Ester (20:4, Delta 5,8,11,14); 1-Timnodnoyl-Cholesterol, Cholesterol-Ester (20:5, Delta 5,8,11,14,17); Cholesteryl Docosahexanoate, Cholesterol-Ester (22:6, Delta 4,7,10,13,16,19); Acetyl Isoleucine (Chemspider Id: 9964364); N-Acetylleucine; Acetylhomoserine; Phenylacetylglycine_phacgly; N-acetyl-L-glutamate; Glycerol 2-Phosphate; L-cysteate; OAA; Phenyllactate; (9E)-tetradecenoic acid; P-Cresol; P-Cresol Sulfate; Alanyl-Arginyl-Cysteine; Alanyl-Arginyl-Glycine; Alanyl-Asparaginyl-Leucine; Alanyl-Glycyl-Lysine; Alanyl-Histidyl-Alanine; Alanyl-Lysine-Threonine; Arginyl-Alanyl-Alanine; Arginyl-Alanine-Phenylalanine; Arginyl-Alanyl-Threonine; Arginyl-Arginine; Arginyl-Arginyl-Lysine; Arginyl-Arginyl-Metheonine; Arginyl-Cystinyl-Glycine; Arginyl-Cystinyl-Serine; Arginyl-Glutamyl-Glutamate; Arginyl-Glutamyl-Proline; Arginyl-Glycyl-Glycine; Arginyl-Histidyl-Threonine; Arginyl-Leucyl-Phenylalanine; Arginyl-Lysyl-Aspartate; Arginyl-Phenylalanine-Arginine; Arginyl-Prolyl-Methionine; Arginyl-Prolyl-Threonine; Arginyl-Seryl-Serine; Argtyrval; Arginyl-Valyl-Cysteine; Arginyl-Valyl-Tryptophan.
Boundary reactions, extracellular, closed by default: Asparaginyl-Asparaginyl-Arginine; Asparaginyl-Cysteinyl-Cysteine; Asparaginyl-Methionyl-Proline; Asparaginyl-Phenylalanyl-Aspartate; Asparaginyl-Phenylalanyl-Cysteine; Asparaginyl-Tyrosyl-Glycine; Asparaginyl-Tyrosyl-Phenylalanine; Asparaginyl-Tyrosyl-Threonine; Asparaginyl-Alanyl-Arginine; Aspartyl-Asparaginyl-Glutamate; Aspartyl-Glutamate; Aspartyl-Glutamyl-Proline; Aspartyl-Glutamyl-Tryptophan; Aspartyl-Histidyl-Cysteine; Aspartyl-Histidyl-Proline; Aspartyl-Lysyl-Glutamate; Aspartyl-Lysyl-Histidine; Aspartyl-Methionyl-Aspartate; Aspartyl-Prolyl-Lysine; Aspartyl-Valyl-Asparagine; Cystyl-Asparaginyl-Methionine; Cystyl-Aspartyl-Phenylalanine; Cystyl-Cysteine; Cystyl-Glutaminyl-Methionine; Cystyl-Glutamyl-Histidine; Cystyl-Glutamyl-Tryptophan; Cystyl-Leucyl-Threonine; Cystyl-Seryl-Methionine; Cystyl-Tyrosyl-Asparagine; Glutaminyl-Asparaginyl-Glutamine; Glutaminyl-Histidyl-Histidine; Glutaminyl-Histidyl-Lysine; Glutaminyl-Lysyl-Lysine; Glutaminyl-Lysyl-Tryptophan; Glutaminyl-Prolyl-Glutamate; Glutaminyl-Tryptophanyl-Glutamate; Glutaminyl-Tyrosyl-Leucine; Glutaminyl-Arginyl-Leucine; Glutaminyl-Asparaginyl-Leucine; Glutamyl-Glutamate; Glutamyl-Isoleucyl-Lysine; Glutamyl-Leucine; Glutamyl-Methionine; Glutamyl-Methioninyl-Histidine; Glutamyl-Threonine; Glutamyl-Threonyl-Lysine; Glutamyl-Tryptophanyl-Alanine; Glycyl-Histidyl-Asparagine; Glycyl-Histidyl-Lysine; Glycyl-Lysyl-Cysteine; Glycyl-Lysyl-Phenylalanine; Glycyl-Tyrosyl-Lysine; Glycyl-Valyl-Histidine; Histidyl-Arginyl-Cysteine; Histidyl-Arginyl-Serine; Histidyl-Aspartate; Histidyl-Cystyl-Cysteine; Histidyl-Glutaminyl-Alanine; Histidyl-Glutamate; Histidyl-Glutamyl-Glutamine; Histidyl-Lysyl-Lysine; Histidyl-Histidyl-Lysine; Histidyl-Lysyl-Alanine; Histidyl-Lysyl-Glutamate; Histidyl-Lysyl-Isoleucine; Histidyl-Lysyl-Threonine; Histidyl-Lysyl-Valine; Histidyl-Methionine; Histidyl-Methionyl-Glutamine; Histidyl-Phenylalanyl-Arginine; Histidyl-Prolyl-Lysine; Histidyl-Tryptophanyl-Histidine; Isoleucyl-Arginyl-Isoleucine; Isoleucyl-Asparaginyl-Histidine; Isolecyl-Aspartate; Isolecyl-Glutaminyl-Glutamate; Isolecyl-Glycyl-Arginine; Isolecyl-Prolyl-Lysine; Isolecyl-Seryl-Arginine; Isolecyl-Tryptophanyl-Tyrosine; Leucyl-Alanyl-Arginine; Leucyl-Asparaginyl-Aspartate; Leucyl-Aspartyl-Lysine; Leucyl-Leucyl-Tryptophan; Leucyl-Proline; Leucyl-Prolyl-Arginine; Leucyl-Seryl-Tryptophan; Leucyl-Tryptophan; Leucyl-Tryptophanyl-Arginine; Leucyl-Tyrosyl-Tyrosine; Leucyl-Valine; Lysyl-Arginyl-Leucine; Lysyl-Cysteinyl-Histidine; Lysyl-Glutaminyl-Phenylalanine; Lysyl-Glutamyl-Glutamate; Lysyl-Lysyl-Lysine; Lysyl-Phenylalanyl-Isoleucine; Lysyl-Tryptophanyl-Arginine; Lysyl-Tyrosyl-Isoleucine; Lysyl-Valyl-Phenylalanine; Lysyl-Valyl-Tryptophan; Methionyl-Arginyl-Leucine; Methionyl-Asparaginyl-Tyrosine; Methionyl-Glutaminyl-Tyrosine; Methionyl-Glycyl-Arginine; Methionyl-Histidyl-Lysine; Methionyl-Methionyl-Isoleucine; Methionyl-Phenylalanyl-Arginine; Methionyl-Tryptophanyl-Phenylalanine; Phenylalanyl-Asparaginyl-Methionine; Phenylalanyl-Aspartate; Phenylalanyl-Glutaminyl-Phenylalanine; Phenylalanyl-Leucine; Phenylalanyl-Leucyl-Aspartate; Phenylalanyl-Leucyl-Histidine; Phenylalanyl-Lysyl-Alanine; Phenylalanyl-Lysyl-Proline; Phenylalanyl-Phenylalanine; Phenylalanyl-Phenylalaninyl-Asparagine; Phenylalanyl-Phenylalaninyl-Threonine; Phenylalanyl-Prolyl-Arginine; Phenylalanyl-Seryl-Tryptophan; Phenylalanyl-Threonyl-Lysine; Phenylalanyl-Tryptophanyl-Leucine; Phenylalanyl-Tyrosine; Phenylalanyl-Tyrosinyl-Glutamine; Phenylalanyl-Tyrosinyl-Lysine; Prolyl-Arginyl-Aspartate; Prolyl-Arginyl-Cysteine; Prolyl-Asparaginyl-Cysteine; Prolyl-Cysteine; Prolyl-Glutaminyl-Proline; Prolyl-Glutamatsyl-Lysine; Prolyl-Histidine; Prolyl-Histidyl-Tyrosine; Prolyl-Leucyl-Arginine; Prolyl-Lysyl-Proline; Prolyl-Phenylalanine; Prolyl-Prolyl-Arginine; Prolyl-Prolyl-Proline; Prolyl-Tryptophanyl-Lysine; Prolyl-Tryptophanyl-Threonine; Prolyl-Valyl-Glutamine; Seryl-Arginyl-Alanine; Seryl-Arginyl-Tryptophan; Seryl-Cysteinyl-Arginine; Seryl-Glycyl-Glutamate; Seryl-Lysyl-Histidine; Seryl-Phenylalanyl-Lysine; Seryl-Tryptophanyl-Histidine.
Boundary reactions, extracellular, closed by default: Threonyl-Arginyl-Tyrosine; Threonyl-Asparaginyl-Tyrosine; Threonyl-Glutaminyl-Glutamate; Threonyl-Glutaminyl-Tyrosine; Threonyl-Histidinyl-Histidine; Threonyl-Isoleucyl-Arginine; Threonyl-Methionyl-Arginine; Threonyl-Phenylalanyl-Arginine; Threonyl-Seryl-Arginine; Threonyl-Threonyl-Arginine; Threonyl-Tyrosyl-Methionine; Tryptophanyl-Alanyl-Proline; Tryptophanyl-Arginyl-Alanine; Tryptophanyl-Aspartyl-Aspartate; Tryptophanyl-Glutaminyl-Glutamine; Tryptophanyl-Glutamyl-Glycine; Tryptophanyl-Glutamyl-Leucine; Tryptophanyl-Glutamyl-Proline; Tryptophanyl-Glutamyl-Tyrosine; Tryptophanyl-Glycyl-Leucine; Tryptophanyl-Glycyl-Phenylalanine; Tryptophanyl-Glycyl-Valine; Tryptophanyl-Histidyl-Methionine; Tryptophanyl-Isoleucyl-Lysine; Tryptophanyl-Isoleucyl-Tryptophan; Tryptophanyl-Leucyl-Valine; Tryptophanyl-Lysine; Tryptophanyl-Methionyl-Arginine; Tryptophanyl-Methionyl-Valine; Tryptophanyl-Phenylalanine; Tryptophanyl-Prolyl-Glycine; Tryptophanyl-Prolyl-Leucine; Tryptophanyl-Prolyl-Valine; Tryptophanyl-Seryl-Tyrosine; Tryptophanyl-Threonyl-Glutamate; Tryptophanyl-Threonyl-Isoleucine; Tryptophanyl-Threonyl-Tyrosine; Tryptophanyl-Tyrosyl-Glutamine; Tryptophanyl-Tyrosyl-Tyrosine; Tryptophanyl-Valyl-Aspartate; Tyrosyl-Alanine; Tyrosyl-Alaninyl-Phenylalanine; Tyrosyl-Arginyl-Glutamate; Tyrosyl-Arginyl-Serine; Tyrosyl-Aspartyl-Arginine; Tyrosyl-Cysteinyl-Glycine; Tyrosyl-Cysteinyl-Threonine; Tyrosyl-Glutamate; Tyrosyl-Leucyl-Arginine; Tyrosyl-Phenylalanyl-Tyrosine; Tyrosyl-Threonine; Tyrosyl-Tryptophanyl-Phenylalanine; Tyrosyl-Tyrosine; Tyrosyl-Valyl-Methionine; Valyl-Arginyl-Glycine; Valyl-Histidyl-Asparagine; Valyl-Leucyl-Phenylalanine; Valyl-Lysyl-Tyrosine; Valyl-Phenylalanyl-Arginine; Valyl-Prolyl-Tryptophan; Valyl-Seryl-Arginine; Valyl-Tryptophanyl-Phenylalanine; Valyl-Tryptophanyl-Valine; Valyl-Valine; Tryptophanyl-Glycyl-Aspartate; Hexanoate (N-C6:0); core 4; glcnac-alpha-1,4-core 1; de-Fuc form of PA6 (wo peptide linkage); cis-aconitate; O-methylhippurate; glycogenin G4G4; 5beta-cholestane-3alpha,7alpha,26-triol; 7alpha,12alpha-dihydroxycholest-4-en-3-one; Glycylleucine; Glycyl-Phenylalanine; D-glucarate; maltohexaose; 2-methylbutyrylglycine; 3-methylcrotonoylglycine; N-Acetyl-Tyrosine; Vanil-Lactate; N-Acetylvanilalanine; 2-Hydroxy-3-Methyl-Valerate; 2-Methyl-3-Hydroxy-Butyrate; 3-Methyl-Glutaconate; 3-Methyl-Glutarate; Propionyl-Glycine; Mevalonate-Lactone; Tiglyl Glycine; Glutaconate; 3-Hydroxyisovaleric Acid; 3-Hydroxy-Adipate; 3-Hydroxy-Sebacic Acid; 3-Hydoxy-Suberic Acid; 5-Hydroxyhexanoic Acid; 7-Hydroxy-Octanoate; Ethylmalonic Acid; Hexanoyl-Glycine; Methyl-Succinate; Suberyl-Glycine; 7Z,10Z-Hexadecadienoic Acid; (Z,Z,Z)-7,10,13-Hexadecatrienoic Acid; Trans-Delta-2-Heptadecanoic Acid; Trans,Cis,Cis-2,11,14-Eicosatrienoic Acid; 5,8,11,14,17-Eicosapentenoic Acid; isobutyrylglycine; succinate semialdehyde; cholesterol-ester-palm; 15-deoxy-prostaglandin J2; tryptamine; N-methylsalsolinol; apoB100; apoC2; apoC3; Dopamine-4-O-Glucuronide; Dopamine-3-O-Glucuronide; 4-S-Glutathionyl-5,6-Dihydroxyindoline; 5-S-Cysteinyldopamine; 5-S-glutathionyl-dopamine; 6,7-dihydroxy-1,2,3,4-tetrahydroisoquinoline; 1,2-dehydrosalsolinol; GD2; GD1a; 5-S-glutathionyl-L-dopa; 5-S-Cysteinylglycine Dopa; 5-S-cysteinyldopa; GM1b; GD1b; GT1b; 3-Dehydrochenodeoxychollyc acid; 7oxo-3alpha-hydroxy-5beta-cholan-24-oic acid; 3-Dehydrocholic acid; 3oxo-7alpha,12alpha-Dihydroxy-5beta-cholan-24-oic acid; 3-dehydro-Deoxycholate; 3-dehydro-Lithocholate; Cholic acid-24glucuronide, CA-24G; Cholic acid 3-sulfate; Chenodeoxycholic acid-24glucuronide, CDCA-24G; Chenodeoxycholic acid-3glucuronide, CDCA-3G; Deoxycholic acid-24glucuronide, CDA-24G; Deoxycholic acid-3glucuronide, CDA-3G; Deoxycholic acid 3-sulfate; Glycocholic acid 3-sulfate; Glycochenodeoxycholic acid 3-sulfate; Glycodeoxycholic acid 3-sulfate; Glycoursodeoxycholic acid 3-sulfate; Hyocholic acid-24glucuronide, HCA-24G; Hyocholic acid-6glucuronide, HCA-6G; Hyodeoxycholic acid-24glucuronide, HDCA-24G; Hyodeoxycholic acid-6glucuronide, HDCA-6G; Hyocholic acid; gamma-Muricholate.
Boundary reactions, extracellular, closed by default: Lithocholic acid-24glucuronide, CDCA-24G; Lithocholic acid-3glucuronide, CDCA-3G; Lithocholic acid 3-sulfate; Taurocholic acid 3-sulfate; Taurochenodeoxycholic acid 3-sulfate; Taurodeoxycholic acid 3-sulfate; Taurohyocholic acid; N-(3alpha,6alpha,7alpha-Trihydroxy-5beta-cholan-24-oyl)taurine; Tauroursodeoxycholic acid 3-sulfate; 12-HT or M-VI, 12-hydroxy tacrolimus; 13,31-O-Didesmethyl-tacrolimus; 13-O-desmethyl tacrolimus, 13-DMT or M-I; 1,4-Dihydroxy-midazolam; 13,15-O-didesmethyl tacrolimus; 15,31-O-Didesmethyl-tacrolimus; 15-DMT or M-III, 15-O-desmethyl tacrolimus; 1-hydroxy S-ibuprofen; 1-hydroxy S-ibuprofen-glucuronide; 1'-OH-midazolam-glucuronide; 1'-OH-midazolam; 2-hydroxy-atorvastatin-acid / ortho-hydroxy-atorvastatin acid; 2-hydroxy-atorvastatin-acyl-glucuronide; 2-hydroxy-atorvastatin-lactone / ortho-hydroxy-atorvastatin lactone; 2-hydroxy-atorvastatin-lactone-glucuronide; 2-hydroxy-R-ibuprofen; 2-hydroxy-S-ibuprofen; 2-hydroxy S-ibuprofen-glucuronide; 31-DMT or M-II, 31-O-desmethyl tacrolimus; 3'-alpha,5'beta-dihydroxy-pravastatin / 3'-alpha5'beta6'beta-trihydroxy pravastatin; 3',5'-dihydrodiol-simvastatin-lactone form; 3-hydroxy R-ibuprofen; 3-hydroxy S-ibuprofen; 3-hydroxy S-ibuprofen-glucuronide; 3''-hydroxy-lovastatin acid form; 3'-hydroxy-simvastatin-acid form; 3-alpha-iso-pravastatin; 3-hydroxy-acetaminophen; 4-beta-OH-gliclazide; 4-hydroxy-atorvastatin-acid / para-hydroxy-atorvastatin acid; 4-hydroxy-atorvastatin-lactone / para-hydroxy-atorvastatin lactone; 4-OH-midazolam-glucuronide; 4-OH-midazolam; 3-keto-5,6,-dihydroxy-pravastatin; 5,6-epoxy-3-alpha-iso-pravastatin; 5-hydroxy-fluvastatin; 5-hydroxy-fluvastatin-glucuronide; 6-alpha-OH-gliclazide; 6-beta-OH-gliclazide; 6-beta-OH-gliclazide-glucuronide; 6'-beta-carboxy-simvastatin-acid form; 6-epipravastatin; 6'-beta-hydroxy-methyl-simvastatin-acid form; 6'-beta-hydroxy simvastatin acid; 6-hydroxy-fluvastatin; 6-hydroxy-fluvastatin-glucuronide; 7-alpha-OH-gliclazide; 7-beta-OH-gliclazide; 7-beta-OH-gliclazide-glucuronide; 7-hydroxy-3-alpha-iso-pravastatin; acetaminophen/paracetamol; Acetaminophen glucuronide; acetaminophen-glutathione-conjugate; AM19 (cyclosporine); AM1A4N (cyclosporine); AM1Ac (cyclosporine); AM1A (cyclosporine); AM1AL (cyclosporine); AM1c4N9 (cyclosporine); AM1c9 (cyclosporine); AM1c (cyclosporine); AM1c-glucuronide (cyclosporine); AM1 (cyclosporine); AM4N9 (cyclosporine); AM4N (cyclosporine); AM9 (cyclosporine); atorvastatin-acid; atorvastatin-lactone; R-carboxy ibuprofen; S-carboxy ibuprofen; S-carboxy ibuprofen glucuronide; carboxy-gliclazide; cerivastatin; cerivastatin-M1; cerivastatin-M23; cerivastatin-M24; cyclosporine; cyclosporine-sulphate; cysteine-conjugate-acetaminophen; deoxy-fluvastatin-dinor; N-desisopropyl-fluvastatin; dehydro-gliclazide; 31-O-Desmethyl,19-Hydroxy,37, 39-Epoxy-tacrolimus; fluvastatin; des-isopropyl-dihydro-fluvastatin-tetranor; des-isopropyl-dihydro-fluvastatin-tetranor-glucuronide; glucuronide-conjugate of 3-methoxy-acetaminophen; Gliclazide; glucuronide-thiomethyl-acetaminophen conjugate; ibuprofen-R; ibuprofen-S; ibuprofen acyl glucuronide; Losartan-E3174/ losartan-M6; Losartan; Losartan-N1-glucuronide; Losartan-M1; Losartan-M2; Losartan-M4 (glucuronide derivative); Losartan-M5; Losartan-N2-glucuronide / Losartan-M7; Midazolam; Midazolam-glucuronide; acetaminophen-mercapturate-conjugate/N-acetyl-cysteine-acetaminophen; Methyl-hydroxy-gliclazide; N-desmethyl-rosuvastatin; acid metabolite of nifedipine; lactone form of nifedipine; Nitropyridine metabolite of nifedipine; hydroxy metabolite of nifedipine; oxypurinol-1-riboside; oxypurinol-7-riboside; des-isoproylpropionic-acid-fluvastatin; pitavastatin; pitavastatin-lactone; pitavastatin-M3; pravastatin glucuronide; rosuvastatin; rosuvastatin-5S-lactone; sulphate-conjugate-3-methoxy-acetaminophen; simvastatin lactone form; simvastatin dihydroxy acid form; sulphate-conjugate of thiomethyl-acetaminophen; sulphate-conjugate-acetaminophen; Tacrolimus; taurine conjugate of S-ibuprofen; threo-isomer of fluvastain; trans-lactone-fluvastatin; Torasemide; Torasemide-M1; Torasemide-M3; Torasemide-M5; triol metabolite of pravastatin; thiomethyl-sulphoxide-acetaminophen-glucuronide; thiomethyl-sulphoxide-acetaminophen-sulphate; 1-alpha,25-dihydroxyvitamin D2; 1,2-diacylglycerol-chylomicron pool; fatty acid-chylomicron pool; 1-acylglycerol-chylomicron pool; 1,2-diacylglycerol-VLDL pool; fatty acid-VLDL pool; 1-acylglycerol-VLDL pool; fatty acid-uptake pool.
Boundary reactions, extracellular, closed by default: (13Z)-octadecenoic acid; (7Z)-octadecenoic acid; (7Z)-tetradecenoic acid; 7-palmitoleic acid; 9-heptadecylenic acid; bile-PC pool; carbonate; 20-hydroxy-arachidonate; 1,2-diacylglycerol-LD-PC pool; N-formyl-L-glutamate; dehydrocholic acid; omega-muricholic acid; taurohyocholic acid; glycohyocholic acid; glycohyodeoxycholic acid; glycodehydrocholic acid; hyocholic acid; tauro-omega-muricholic acid; taurodehydrocholic acid; tauro-hyodeoxycholic acid.